One subsystem of KBase model GCF_000143965.1, a genome-scale metabolic model of Desulfarculus baarsii DSM 2075: 6 reactions and 21 genes.
The model file names no subsystems; reactions are grouped by the subsystem or pathway that their identifiers have in BiGG, VMH, KEGG or MetaCyc, so a group may be only a fragment of its pathway.

1. (S)-3-Hydroxybutanoyl-CoA:NAD+ oxidoreductase, EC 1.1.1.211, 1.1.1.35
   NAD + (S)-3-Hydroxybutyryl-CoA <-> NADH + H+ + Acetoacetyl-CoA  (cytosol)
   Genes: DEBA_RS09295 and DEBA_RS00425 and DEBA_RS04875 and DEBA_RS12240 and DEBA_RS05540

2. Acetyl-CoA:acetyl-CoA C-acetyltransferase, EC 2.3.1.9
   2 Acetyl-CoA <-> CoA + Acetoacetyl-CoA  (cytosol)
   Genes: (DEBA_RS00435 and DEBA_RS06450 and DEBA_RS01270 and DEBA_RS09300 and DEBA_RS15650 and DEBA_RS12235 and DEBA_RS06455) or (DEBA_RS00435 and DEBA_RS06450 and DEBA_RS04865 and DEBA_RS01270 and DEBA_RS09300 and DEBA_RS12235 and DEBA_RS06455)

3. acyl-CoA dehydrogenase (octanoyl-CoA)
   NADH + H+ + (2E)-Octenoyl-CoA -> NAD + Octanoyl-CoA  (cytosol)
   Genes: DEBA_RS15640

4. acyl-CoA dehydrogenase (tetradecanoyl-CoA)
   NADH + H+ + (2E)-Tetradecenoyl-CoA -> NAD + Myristoyl-CoA  (cytosol)
   Genes: DEBA_RS15640

5. (S)-3-Hydroxybutanoyl-CoA 3-epimerase, EC 5.1.2.3
   (S)-3-Hydroxybutyryl-CoA <-> (R)-3-Hydroxybutanoyl-CoA  (cytosol)
   Genes: DEBA_RS00425

6. (S)-3-Hydroxybutanoyl-CoA hydro-lyase, EC 4.2.1.-, 4.2.1.17, 4.2.1.55
   (S)-3-Hydroxybutyryl-CoA <-> H2O + Crotonyl-CoA  (cytosol)
   Genes: DEBA_RS14405 and DEBA_RS05560 and DEBA_RS16275 and DEBA_RS02645 and DEBA_RS05480 and DEBA_RS15115 and DEBA_RS00425 and DEBA_RS12215

Genes: DEBA_RS09295, DEBA_RS00425, DEBA_RS04875, DEBA_RS12240, DEBA_RS05540, DEBA_RS00435, DEBA_RS06450, DEBA_RS01270, DEBA_RS09300, DEBA_RS15650, DEBA_RS12235, DEBA_RS06455, DEBA_RS04865, DEBA_RS15640, DEBA_RS14405, DEBA_RS05560, DEBA_RS16275, DEBA_RS02645, DEBA_RS05480, DEBA_RS15115, DEBA_RS12215

Subsystem: Fatty Acid Degradation